A KEGG organism pathway
Organism: Vibrio cholerae O1 2010EL-1786 (Prokaryotes > Bacteria > other Gammaproteobacteria > Vibrio)
Genes are placed on KEGG's reference pathway by orthology. The organism may not use every step.

[Reactions]
- L-Tryptophan => Indole. L-Tryptophan + H2O <=> Indole + Pyruvate + Ammonia (R00673, EC 4.1.99.1). Catalysed by tryptophanase: tnaA (Vch1786_II0954).
- 3-Hydroxyanthranilate => Cinnavalininate. 2 3-Hydroxyanthranilate + 4 Oxygen <=> Cinnavalininate + 2 Superoxide + 2 Hydrogen peroxide + 2 H+ (R02670, EC 1.11.1.21, 1.11.1.6). Catalysed by catalase: katB (Vch1786_I1082); catalase-peroxidase: Vch1786_I1059.
- Indole-3-acetaldehyde => Indole-3-acetate. Indole-3-acetaldehyde + NAD+ + H2O <=> Indole-3-acetate + NADH + H+ (R02678, EC 1.2.1.3). Catalysed by aldehyde dehydrogenase (NAD+): Vch1786_I0326.
- 2-Oxoadipate => Glutaryl-CoA. 2-Oxoadipate + CoA + NAD+ <=> Glutaryl-CoA + CO2 + NADH + H+ (R01933, EC 1.2.1.-). Catalysed by dihydrolipoyl dehydrogenase: lpdA (Vch1786_I1902), Vch1786_I2133; 2-oxoglutarate dehydrogenase E2 component (dihydrolipoamide succinyltransferase): sucB (Vch1786_I1579).
- Crotonoyl-CoA => (S)-3-Hydroxybutanoyl-CoA. (S)-3-Hydroxybutanoyl-CoA <=> Crotonoyl-CoA + H2O (R03026, EC 4.2.1.17). Catalysed by 3-hydroxyacyl-CoA dehydrogenase / enoyl-CoA hydratase / 3-hydroxybutyryl-CoA epimerase: fadJ (Vch1786_I0550); 3-hydroxyacyl-CoA dehydrogenase / enoyl-CoA hydratase / 3-hydroxybutyryl-CoA epimerase / enoyl-CoA isomerase: fadB (Vch1786_I2427).
- (S)-3-Hydroxybutanoyl-CoA => Acetoacetyl-CoA. (S)-3-Hydroxybutanoyl-CoA + NAD+ <=> Acetoacetyl-CoA + NADH + H+ (R01975, EC 1.1.1.35). Catalysed by 3-hydroxyacyl-CoA dehydrogenase / enoyl-CoA hydratase / 3-hydroxybutyryl-CoA epimerase: fadJ; 3-hydroxyacyl-CoA dehydrogenase / enoyl-CoA hydratase / 3-hydroxybutyryl-CoA epimerase / enoyl-CoA isomerase: fadB.
- Acetoacetyl-CoA => Acetyl-CoA. 2 Acetyl-CoA <=> CoA + Acetoacetyl-CoA (R00238, EC 2.3.1.9). Catalysed by acetyl-CoA C-acetyltransferase: Vch1786_II0374.
- 5-Hydroxyindoleacetaldehyde => 5-Hydroxyindoleacetate. 5-Hydroxyindoleacetaldehyde + NAD+ + H2O <=> 5-Hydroxyindoleacetate + H+ + NADH (R04903, EC 1.2.1.3). Catalysed by aldehyde dehydrogenase (NAD+): Vch1786_I0326.

[Compounds on the reference map, across all species]
Acetyl-CoA; L-Tryptophan; Anthranilate; 2-Oxoadipate; L-Kynurenine; Indolepyruvate; Acetoacetyl-CoA; Tryptamine; Indole; Glutaryl-CoA; 3-Hydroxyanthranilate; Indole-3-acetaldehyde; 5-Hydroxy-L-tryptophan; Serotonin; Crotonoyl-CoA; Indole-3-acetate; Indole-3-ethanol; N-Acetylserotonin; 7,8-Dihydroxykynurenate; (S)-3-Hydroxybutanoyl-CoA; 7,8-Dihydro-7,8-dihydroxykynurenate; 4-(2-Aminophenyl)-2,4-dioxobutanoate; Melatonin; 4-Hydroxy-2-quinolinecarboxylic acid; 2-Aminophenol; 2-Aminophenoxazin-3-one; N-Acetylisatin; 2-Aminomuconate; N-Acetylindoxyl; Xanthurenic acid; (Indol-3-yl)acetamide; L-Formylkynurenine; 2,3-Dihydroxyindole; Indole-3-acetaldehyde oxime; 3-Indoleacetonitrile; 3-Hydroxy-L-kynurenine; (Indol-3-yl)glycolaldehyde; gamma-Oxalocrotonate; 2-Formylaminobenzaldehyde; Quinolinate; 2-Aminomuconate semialdehyde; 2-Amino-3-carboxymuconate semialdehyde; 5-Hydroxyindoleacetaldehyde; 5-Hydroxyindoleacetate; 3-Hydroxykynurenamine; 4,8-Dihydroxyquinoline; 5-Hydroxykynurenamine; 4,6-Dihydroxyquinoline; Cinnavalininate; 5-(3'-Carboxy-3'-oxopropenyl)-4,6-dihydroxypicolinate; Formyl-N-acetyl-5-methoxykynurenamine; 6-Hydroxymelatonin; 3-Methylindolepyruvate; 4-(2-Amino-3-hydroxyphenyl)-2,4-dioxobutanoate; 5-Hydroxyindolepyruvate; Formyl-5-hydroxykynurenamine; 5-Hydroxy-N-formylkynurenine; 5-Hydroxykynurenine; 4-(2-Amino-5-hydroxyphenyl)-2,4-dioxobutanoate; Formylanthranilate; 5-(2'-Formylethyl)-4,6-dihydroxypicolinate; 5-(2'-Carboxyethyl)-4,6-dihydroxypicolinate; 5-(3'-Carboxy-3'-oxopropyl)-4,6-dihydroxypicolinate; Indoxyl; 5-Methoxytryptamine; 5-Methoxyindoleacetate; 6-Hydroxykynurenate; 8-Methoxykynurenate; 3-Methoxyanthranilate; 5-Hydroxyindoleacetylglycine; 3-Methyldioxyindole; 2-Formaminobenzoylacetate; Glucobrassicin; N-Methylserotonin; N-Methyltryptamine; Skatole; Picolinic acid; Indolylmethylthiohydroximate; Indolylmethyl-desulfoglucosinolate; S-(Indolylmethylthiohydroximoyl)-L-cysteine; N-Hydroxyl-tryptamine; (R)-(Indol-3-yl)lactate; 2-Oxoindole-3-acetate

Name of this pathway: Tryptophan metabolism - Vibrio cholerae O1 2010EL-1786
KEGG pathway vce00380
Class: Metabolism > Amino acid metabolism

[Related pathways]
- Glycolysis / Gluconeogenesis; Benzoate degradation; Phenylalanine, tyrosine and tryptophan biosynthesis; Aminobenzoate degradation; Nicotinate and nicotinamide metabolism
